One subsystem of 342451.11 (emmamglass/PATHGENN), a genome-scale metabolic model of Staphylococcus saprophyticus subsp. saprophyticus ATCC 15305 = NCTC 7292: 6 reactions and 8 genes.
The model file names no subsystems; reactions are grouped by the subsystem or pathway that their identifiers have in BiGG, VMH, KEGG or MetaCyc, so a group may be only a fragment of its pathway.
The model names genes by KEGG entries, such as ocn:CUC15_16785. These are probably homologs, not this organism's own genes.

reaction | equation | compartment | EC | gene rule | PMID
D-Chiro-Inositol:Nad+ Oxidoreductase | (+)-chiro-inositol + NAD ⇌ (2R,3R,4S,5S,6R)-2,3,4,5,6-pentahydroxycyclohexanone + NADH + H+ | cytosol | 1.1.1.18, 1.1.1.369 | ocn:CUC15_16785 or meku:HUW50_03535 | -
scyllo-inositol:NADP+ oxidoreductase | scyllo-Inositol + NADP ⇌ NADPH + H+ + 2-Inosose | cytosol | 1.1.1.-, 1.1.1.371 | seqo:SE1039_23840 or cbei:LF65_05390 | -
2,4,6/3,5-Pentahydroxycyclohexanone hydro-lyase | 2-Inosose → DKDI + H2O | cytosol | 4.2.1.44 | rup:DTQ70_21935 | -
Myo-Inositol-Hexaphosphate 3-Phosphohydrolase | Phytate + H2O ⇌ Inositol 1,2,4,5,6-pentakisphosphate + Phosphate | cytosol | 3.1.3.62, 3.1.3.8 | glp:Glo7428_1096 | -
1D-myo-Inositol 1-phosphate phosphohydrolase | Inositol 1-phosphate + H2O → Phosphate + L-Inositol | cytosol | 3.1.3.25 | ssp:SSP1682 or ssp:SSP0599 | -
1D-myo-Inositol 4-phosphate phosphohydrolase | Inositol 4-phosphate + H2O → Phosphate + L-Inositol | cytosol | 3.1.3.25 | ssp:SSP1682 or ssp:SSP0599 | -

Subsystem: Inositol phosphate metabolism